AGORA2 Streptococcus mutans TCI 268: Terpenoid backbone biosynthesis
Organism: Streptococcus mutans TCI 268
6 reactions and 3 genes.

1. 4-(cytidine 5-diphospho)-2-C-methyl-D-erythritol kinase, EC 2.7.1.148
   4-(cytidine 5-diphospho)-2-C-methyl-D-erythritol + ATP -> 2-phospho-4-(cytidine 5-diphospho)-2-C-methyl-D-erythritol + ADP + H+  (cytosol)
   Genes: KC3_RS0108585

2. Hexaprenyl-pyrophosphate-synthase, EC 2.5.1.83
   Farnesyl diphosphate + 3 Isopentenyl diphosphate -> all-trans-Hexaprenyl diphosphate + 3 Diphosphate  (cytosol)

3. trans-hexaprenyltranstransferase, EC 2.5.1.30
   all-trans-Hexaprenyl diphosphate + Isopentenyl diphosphate -> all-trans-Heptaprenyl diphosphate + Diphosphate  (cytosol)

4. all-trans-Heptaprenyltransferase, EC 2.5.1.90
   all-trans-Heptaprenyl diphosphate + Isopentenyl diphosphate -> all-trans-Octaprenyl diphosphate + Diphosphate  (cytosol)

5. dimethylallyl-diphosphate:leachianone-G 2-dimethylallyltransferase
   Dimethylallyl diphosphate + Leachianone G <-> Diphosphate + Sophoraflavanone G  (cytosol)
   Genes: KC3_RS0106425

6. S-prenyl-L-cysteine:oxygen oxidoreductase
   H2O + O2 + Prenyl-L-cysteine -> L-cysteine + Hydrogen peroxide + Prenal  (cytosol)
   Genes: WP_019320767.1

Genes: KC3_RS0108585, KC3_RS0106425, WP_019320767.1